# Cardiolipin Biosynthesis CL(a-13:0/i-21:0/i-15:0/i-18:0)[rac] (SMP0580815)

Organism: Bos taurus
Category: Metabolite Pathway / Metabolic
Propagated by homology from SMP0482392

## Reactions among these elements
1. Dihydroxyacetone phosphate + NADH => Glycerol 3-phosphate + NAD; catalyst: Glycerol-3-phosphate dehydrogenase [NAD(+)], cytoplasmic (GPD1)
2. Anteisotridecanoyl-CoA + Glycerol 3-phosphate => Coenzyme A + LysoPA(a-13:0/0:0); catalyst: Glycerol-3-phosphate acyltransferase
3. LysoPA(a-13:0/0:0) + Isoheneicosanoyl-CoA => PA(a-13:0/i-21:0) + Coenzyme A; catalyst: 1-Acyl-sn-glycerol-3-phosphate acyltransferase epsilon
4. Cytidine triphosphate + PA(a-13:0/i-21:0) => Pyrophosphate + CDP-DG(a-13:0/i-21:0); catalyst: Phosphatidate cytidylyltransferase 2
5. CDP-DG(a-13:0/i-21:0) + Glycerol 3-phosphate => PGP(a-13:0/i-21:0) + Cytidine monophosphate; catalyst: CDP-diacylglycerol--glycerol-3-phosphate 3-phosphatidyltransferase, mitochondrial

## Proteins
Glycerol-3-phosphate dehydrogenase [NAD(+)], cytoplasmic (GPD1, Q5EA88); Glycerol-3-phosphate dehydrogenase [NAD(+)], cytoplasmic (GPD1, Q2HJE6); Phosphatidate cytidylyltransferase 2 (CDS2, A0JNC1); CDP-diacylglycerol--glycerol-3-phosphate 3-phosphatidyltransferase, mitochondrial (PGS1, Q2KJ28); Glycerol-3-phosphate acyltransferase; 1-Acyl-sn-glycerol-3-phosphate acyltransferase epsilon; Phosphatidylglycerophosphatase and protein-tyrosine phosphatase 1; Cardiolipin synthase

## Genes in the diagram
GPAM, AGPAT4, PTPMT1, CRLS1

## Metabolites
Anteisotridecanoyl-CoA; CDP-DG(a-13:0/i-21:0); CDP-DG(i-15:0/i-18:0); Coenzyme A; Cytidine monophosphate; Cytidine triphosphate; Dihydroxyacetone phosphate; Glycerol 3-phosphate; Hydrogen Ion; Isoheneicosanoyl-CoA; LysoPA(a-13:0/0:0); NAD; NADH; PA(a-13:0/i-21:0); PG(16:0/16:0); PGP(a-13:0/i-21:0); Phosphate; Pyrophosphate; Water

## Description
Cardiolipin (CL) is an important component of the inner mitochondrial membrane where it constitutes about 20% of the total lipid composition. It is essential for the optimal function of numerous enzymes that are involved in mitochondrial energy metabolism (Wikipedia). Cardiolipin biosynthesis occurs mainly in the mitochondria, but there also exists an alternative synthesis route for CDP-diacylglycerol that takes place in the endoplasmic reticulum. This second route may supplement this pathway. All membrane-localized enzymes are coloured dark green in the image. First, dihydroxyacetone phosphate (or glycerone phosphate) from glycolysis is used by the cytosolic enzyme glycerol-3-phosphate dehydrogenase [NAD(+)] to synthesize sn-glycerol 3-phosphate. Second, the mitochondrial outer membrane enzyme glycerol-3-phosphate acyltransferase esterifies an acyl-group to the sn-1 position of sn-glycerol 3-phosphate to form 1-acyl-sn-glycerol 3-phosphate (lysophosphatidic acid or LPA). Third, the enzyme 1-acyl-sn-glycerol-3-phosphate acyltransferase converts LPA into phosphatidic acid (PA or 1,2-diacyl-sn-glycerol 3-phosphate) by esterifying an acyl-group to the sn-2 position of the glycerol backbone. PA is then transferred to the inner mitochondrial membrane to continue cardiolipin synthesis. Fourth, magnesium-dependent phosphatidate cytidylyltransferase catalyzes the conversion of PA into CDP-diacylglycerol. Fifth, CDP-diacylglycerol--glycerol-3-phosphate 3-phosphatidyltransferase synthesizes phosphatidylglycerophosphate (PGP). Sixth, phosphatidylglycerophosphatase and protein-tyrosine phosphatase dephosphorylates PGP to form phosphatidylglycerol (PG). Last, cardiolipin synthase catalyzes the synthesis of cardiolipin by transferring a phosphatidyl group from a second CDP-diacylglycerol to PG. It requires a divalent metal cation cofactor.

## References
PMID 16305752, PMID 16276094, PMID 19393038